# Cardiolipin Biosynthesis CL(a-13:0/a-13:0/i-19:0/i-18:0) (SMP0043889, PW044793)

Organism: Homo sapiens
Category: Disease

## Reactions and transport
1. NADH + Dihydroxyacetone phosphate + Hydrogen Ion => NAD + Glycerol 3-phosphate; catalyst: Glycerol-3-phosphate dehydrogenase [NAD(+)], cytoplasmic (GPD1)
2. Anteisotridecanoyl-CoA + Glycerol 3-phosphate => Coenzyme A + LPA(a-13:0/0:0); catalyst: Glycerol-3-phosphate acyltransferase 1, mitochondrial (GPAM)
3. Anteisotridecanoyl-CoA + LPA(a-13:0/0:0) => Coenzyme A + PA(a-13:0/a-13:0); catalyst: 1-acyl-sn-glycerol-3-phosphate acyltransferase epsilon (AGPAT5)
4. Cytidine triphosphate + PA(a-13:0/a-13:0) => CDP-DG(a-13:0/a-13:0) + Pyrophosphate; catalyst: Phosphatidate cytidylyltransferase 2 (CDS2); EC 2.7.7.41
5. CDP-DG(a-13:0/a-13:0) + Glycerol 3-phosphate => Cytidine monophosphate + PGP(a-13:0/a-13:0); catalyst: CDP-diacylglycerol--glycerol-3-phosphate 3-phosphatidyltransferase, mitochondrial (PGS1); EC 2.7.8.5
6. Water + PGP(a-13:0/a-13:0) => Phosphate + PG(a-13:0/a-13:0); catalyst: Phosphatidylglycerophosphatase and protein-tyrosine phosphatase 1 (PTPMT1)
7. CDP-DG(i-19:0/i-18:0) + PG(a-13:0/a-13:0) => Cytidine monophosphate + CL(a-13:0/a-13:0/i-19:0/i-18:0); catalyst: Cardiolipin synthase (CRLS1)

## Linked pathways
Glycolysis via Dihydroxyacetone phosphate

## Proteins
Phosphatidate cytidylyltransferase 2 (CDS2, O95674); Cardiolipin synthase (CRLS1, Q9UJA2); CDP-diacylglycerol--glycerol-3-phosphate 3-phosphatidyltransferase, mitochondrial (PGS1, Q32NB8); Glycerol-3-phosphate acyltransferase 1, mitochondrial (GPAM, Q9HCL2); Glycerol-3-phosphate dehydrogenase [NAD(+)], cytoplasmic (GPD1, P21695); Phosphatidylglycerophosphatase and protein-tyrosine phosphatase 1 (PTPMT1, Q8WUK0); 1-acyl-sn-glycerol-3-phosphate acyltransferase epsilon (AGPAT5, Q9NUQ2)

## Metabolites
Anteisotridecanoyl-CoA; CDP-DG(a-13:0/a-13:0); CDP-DG(i-19:0/i-18:0); CL(a-13:0/a-13:0/i-19:0/i-18:0); Coenzyme A; Cytidine monophosphate; Cytidine triphosphate; Dihydroxyacetone phosphate; Glycerol 3-phosphate; Hydrogen Ion; LPA(a-13:0/0:0); NAD; NADH; PA(a-13:0/a-13:0); PG(a-13:0/a-13:0); PGP(a-13:0/a-13:0); Phosphate; Pyrophosphate; Water

## Description
Cardiolipin (CL) is an important component of the inner mitochondrial membrane where it constitutes about 20% of the total lipid composition. It is essential for the optimal function of numerous enzymes that are involved in mitochondrial energy metabolism. (Wikipedia) Cardiolipin biosynthesis occurs mainly in the mitochondria, but there also exists an alternative synthesis route for CDP-diacylglycerol that takes place in the endoplasmic reticulum. This second route may supplement this pathway. All membrane-localized enzymes are coloured dark green in the image. First, dihydroxyacetone phosphate (or glycerone phosphate) from glycolysis is used by the cytosolic enzyme glycerol-3-phosphate dehydrogenase [NAD(+)] to synthesize sn-glycerol 3-phosphate. Second, the mitochondrial outer membrane enzyme glycerol-3-phosphate acyltransferase esterifies an acyl-group to the sn-1 position of sn-glycerol 3-phosphate to form 1-acyl-sn-glycerol 3-phosphate (lysophosphatidic acid or LPA). Third, the enzyme 1-acyl-sn-glycerol-3-phosphate acyltransferase converts LPA into phosphatidic acid (PA or 1,2-diacyl-sn-glycerol 3-phosphate) by esterifying an acyl-group to the sn-2 position of the glycerol backbone. PA is then transferred to the inner mitochondrial membrane to continue cardiolipin synthesis. Fourth, magnesium-dependent phosphatidate cytidylyltransferase catalyzes the conversion of PA into CDP-diacylglycerol. Fifth, CDP-diacylglycerol--glycerol-3-phosphate 3-phosphatidyltransferase synthesizes phosphatidylglycerophosphate (PGP). Sixth, phosphatidylglycerophosphatase and protein-tyrosine phosphatase dephosphorylates PGP to form phosphatidylglycerol (PG). Last, cardiolipin synthase catalyzes the synthesis of cardiolipin by transferring a phosphatidyl group from a second CDP-diacylglycerol to PG. It requires a divalent metal cation cofactor. Newly synthesized cardiolipins undergo remodeling, a process carried out by the enzyme tafazzin. A mutated tafazzin gene disrupts this post-synthetic remodeling and causes Barth syndrome (BTHS), an X-linked human disease (PMID: 16973164). BTHS patients seem to lack acyl specificity and consequently, many potential cardiolipin species can exist (PMID: 16226238).

## References
PMID 16678169, PMID 21173190, PMID 22409430, PMID 18238778, PMID 16460752, PMID 24549054, PMID 7772607, PMID 14702039, PMID 17974005